Other glycan degradation - Gluconacetobacter diazotrophicus PA1 5 (JGI)
KEGG pathway gdj00511
Organism: Gluconacetobacter diazotrophicus PA1 5 (JGI) (Prokaryotes > Bacteria > Alphaproteobacteria > Gluconacetobacter)
Derived from the reference map by orthology, which does not show that the pathway is active here.
Class: Metabolism > Glycan biosynthesis and metabolism

## Genes
* Gdia_1396: glucose/galactose transporter [K12373; EC 3.2.1.52]
